One subsystem of blankName (saracardoso/Metabolic_Models), a genome-scale metabolic model of Homo sapiens: 8 reactions and 9 genes.

- (13Z)-eicosenoyl-CoA + O2 -> H2O2 + trans,cis-2,13-eicosadienoyl-CoA in the peroxisome. MAR03356 (EC 1.3.3.6), encoded by ACOX3 or ACOX1.
- H2O + trans,cis-2,13-eicosadienoyl-CoA -> 3(S)-hydroxy-13-cis-eicosenoyl-CoA in the peroxisome. MAR03357 (EC 4.2.1.17), encoded by HADHA and EHHADH and ECI1 and ECI2.
- 3(S)-hydroxy-13-cis-eicosenoyl-CoA + NAD+ -> 3-oxo-13-cis-eicosenoyl-CoA + H+ + NADH in the peroxisome. MAR03358 (EC 1.1.1.35, 1.1.1.211), encoded by ACAA1 and EHHADH and HSD17B4.
- 3-oxo-13-cis-eicosenoyl-CoA + CoA -> acetyl-CoA + cis-vaccenoyl-CoA in the peroxisome. MAR03359 (EC 2.3.1.16), encoded by ACAA1 and MYO5B.
- cis-vaccenoyl-CoA + O2 -> H2O2 + trans,cis-octadeca-2,11-dienoyl-CoA in the peroxisome. MAR03360 (EC 1.3.3.6), encoded by ACOX3 or ACOX1.
- H2O + trans,cis-octadeca-2,11-dienoyl-CoA -> (S)-3-hydroxy-11-cis-octadecenoyl-CoA in the peroxisome. MAR03361 (EC 4.2.1.17), encoded by HADHA and EHHADH and ECI1 and ECI2.
- (S)-3-hydroxy-11-cis-octadecenoyl-CoA + NAD+ -> 3-oxo-11-cis-octadecenoyl-CoA + H+ + NADH in the peroxisome. MAR03362 (EC 1.1.1.35, 1.1.1.211), encoded by ACAA1 and EHHADH and HSD17B4.
- 3-oxo-11-cis-octadecenoyl-CoA + CoA -> acetyl-CoA + palmitoleoyl-CoA in the peroxisome. MAR03363 (EC 2.3.1.16), encoded by ACAA1 and MYO5B.

Genes: ACOX3, ACOX1, HADHA, EHHADH, ECI1, ECI2, ACAA1, HSD17B4, MYO5B

Subsystem: Beta oxidation of unsaturated fatty acids (n-7) (peroxisomal)